A KEGG organism pathway
Organism: Brucella canis RM6/66 (Prokaryotes > Bacteria > Alphaproteobacteria > Brucella)
Derived from the reference map by orthology, which does not show that the pathway is active here.

[Reaction sequence 1]
(1) Uracil <=> 5,6-Dihydrouracil. 5,6-Dihydrouracil + NAD+ <=> Uracil + NADH + H+ (R00977, EC 1.3.1.1). Catalysed by dihydropyrimidine dehydrogenase (NAD+) subunit PreT: DK60_382; dihydropyrimidine dehydrogenase (NAD+) subunit PreA: DK60_381.
(2) 5,6-Dihydrouracil <=> 3-Ureidopropionate. 5,6-Dihydrouracil + H2O <=> 3-Ureidopropionate (R02269, EC 3.5.2.2). Catalysed by dihydropyrimidinase: hydA (DK60_377).
(3) 3-Ureidopropionate <=> beta-Alanine. 3-Ureidopropionate + H2O <=> beta-Alanine + CO2 + Ammonia (R00905, EC 3.5.1.6). Catalysed by beta-ureidopropionase / N-carbamoyl-L-amino-acid hydrolase: DK60_378.
(4) New starting compound: Thymine => (R)-5,6-Dihydrothymine. (R)-5,6-Dihydrothymine + NAD+ <=> Thymine + NADH + H+ (R11026, EC 1.3.1.1). Catalysed by dihydropyrimidine dehydrogenase (NAD+) subunit PreT: DK60_382; dihydropyrimidine dehydrogenase (NAD+) subunit PreA: DK60_381.
(5) (R)-5,6-Dihydrothymine => (R)-3-Ureidoisobutyrate. (R)-5,6-Dihydrothymine + H2O <=> (R)-3-Ureidoisobutyrate (R03055, EC 3.5.2.2). Catalysed by dihydropyrimidinase: hydA.
(6) (R)-3-Ureidoisobutyrate => (R)-3-Amino-2-methylpropanoate. (R)-3-Ureidoisobutyrate + H2O <=> (R)-3-Amino-2-methylpropanoate + CO2 + Ammonia (R04666, EC 3.5.1.6). Catalysed by beta-ureidopropionase / N-carbamoyl-L-amino-acid hydrolase: DK60_378.

[Further reactions]
  Propanoyl-CoA <=> Propenoyl-CoA. Electron-transferring flavoprotein + Propanoyl-CoA <=> Reduced electron-transferring flavoprotein + Propenoyl-CoA (R04432, EC 1.3.8.1). Catalysed by butyryl-CoA dehydrogenase: DK60_2173.
  Propenoyl-CoA <=> 3-Hydroxypropionyl-CoA. 3-Hydroxypropionyl-CoA <=> Propenoyl-CoA + H2O (R03045, EC 4.2.1.17). Catalysed by enoyl-CoA hydratase: DK60_112, DK60_3097, DK60_2768; 3-hydroxyacyl-CoA dehydrogenase / enoyl-CoA hydratase / 3-hydroxybutyryl-CoA epimerase: DK60_2488.
  3-Oxopropanoate => Acetyl-CoA. 3-Oxopropanoate + CoA + NAD+ <=> Acetyl-CoA + CO2 + NADH + H+ (R00705, EC 1.2.1.18, 1.2.1.27). Catalysed by malonate-semialdehyde dehydrogenase (acetylating) / methylmalonate-semialdehyde dehydrogenase: mmsA (DK60_1821).
  3-Oxopropanoate => Acetyl-CoA. 3-Oxopropanoate + CoA + NADP+ <=> Acetyl-CoA + CO2 + NADPH + H+ (R00706, EC 1.2.1.18). Catalysed by malonate-semialdehyde dehydrogenase (acetylating) / methylmalonate-semialdehyde dehydrogenase: mmsA.
  3-Oxopropanoate <=> beta-Alanine. L-Alanine + 3-Oxopropanoate <=> Pyruvate + beta-Alanine (R00907, EC 2.6.1.18). Catalysed by beta-alanine--pyruvate transaminase: DK60_2616.
  beta-Alanine => Pantothenate. ATP + (R)-Pantoate + beta-Alanine <=> AMP + Diphosphate + Pantothenate (R02473, EC 6.3.2.1). Catalysed by pantoate--beta-alanine ligase: panC (DK60_424).
  3-Aminopropanal => beta-Alanine. 3-Aminopropanal + NAD+ + H2O <=> beta-Alanine + NADH + H+ (R00904, EC 1.2.1.3). Catalysed by aldehyde dehydrogenase (NAD+): aldA (DK60_2376), DK60_2702.
  4-Aminobutyraldehyde => 4-Aminobutanoate. 4-Aminobutyraldehyde + NAD+ + H2O <=> 4-Aminobutanoate + NADH + H+ (R02549, EC 1.2.1.3). Catalysed by aldehyde dehydrogenase (NAD+): aldA, DK60_2702.

Name of this pathway: beta-Alanine metabolism - Brucella canis RM6/66
KEGG pathway bcar00410
Class: Metabolism > Metabolism of other amino acids

[Modules complete in this genome]
  Pyrimidine degradation, uracil => beta-alanine, thymine => 3-aminoisobutanoate (M00046)
